One subsystem of Path2Models BMID000000140761, a genome-scale metabolic model of Prochlorococcus marinus (strain MIT 9303): 14 reactions and 21 genes.
The model assigns no subsystems; reactions are grouped by the KEGG pathway of their KEGG reaction, so a group may be only a fragment of its pathway. Arrows are two-way because the pipeline did not curate directions.

1. D-fructose-1,6-bisphosphate D-glyceraldehyde-3-phosphate-lyase (glycerone-phosphate-forming), EC 4.1.2.13
   D-fructofuranose 1,6-bisphosphate(4-) <=> D-glyceraldehyde 3-phosphate + glycerone phosphate  (intracellular)
   Genes: P9303_23391

2. D-Fructose-1,6-bisphosphate 1-phosphohydrolase, EC 3.1.3.11
   H2O + D-fructofuranose 1,6-bisphosphate(4-) <=> beta-D-fructofuranose 6-phosphate(2-) + phosphate  (intracellular)
   Genes: P9303_16831

3. ATP:D-fructose-6-phosphate 1-phosphotransferase, EC 2.7.1.11
   H(+) + D-fructofuranose 1,6-bisphosphate(4-) + ADP <=> ATP + beta-D-fructofuranose 6-phosphate(2-)  (intracellular)
   Genes: P9303_16831

4. Acetate:CoA ligase (AMP-forming), EC 6.2.1.1
   diphosphate(3-) + AMP + acetyl-CoA(4-) <=> CoA + acetate + ATP  (intracellular)
   Genes: P9303_18991

5. 3-Phospho-D-glycerate:NAD+ 2-oxidoreductase, EC 1.1.1.95
   H(+) + NADH(2-) + 3-phospho-hydroxypyruvate <=> 3-phospho-D-glycerate + NAD(+)  (intracellular)
   Genes: P9303_05241

6. 2-Phospho-D-glycerate 2,3-phosphomutase, EC 5.4.2.1, 5.4.2.4
   3-phospho-D-glycerate <=> 2-phospho-D-glycerate  (intracellular)
   Genes: P9303_05081 or P9303_07531 or P9303_09371

7. 2-phospho-D-glycerate hydro-lyase (phosphoenolpyruvate-forming), EC 4.2.1.11
   H2O + phosphoenolpyruvate <=> 2-phospho-D-glycerate  (intracellular)
   Genes: P9303_27721

8. phosphate:oxaloacetate carboxy-lyase (adding phosphate;phosphoenolpyruvate-forming), EC 4.1.1.31
   H(+) + oxaloacetate + phosphate <=> CO(2) + H2O + phosphoenolpyruvate  (intracellular)
   Genes: P9303_22741

9. pyruvate:ferredoxin 2-oxidoreductase (CoA-acetylating), EC 1.2.7.-, 1.2.7.1
   H(+) + CO(2) + reduced ferredoxin + acetyl-CoA(4-) <=> CoA + oxidized ferredoxin + pyruvate  (intracellular)
   Genes: P9303_01031 or P9303_01041 or P9303_16211 or P9303_19591 or P9303_19781 or P9303_21291 or P9303_17211

10. ATP:pyruvate,water phosphotransferase, EC 2.7.9.2
   H2O + pyruvate + ATP <=> 2 H(+) + AMP + phosphoenolpyruvate + phosphate  (intracellular)
   Genes: P9303_15431

11. (R)-2-phospho-3-sulfolactate phosphohydrolase, EC 3.1.3.71
   (2R)-2-O-phosphonato-3-sulfonatolactate(4-) + H2O <=> (R)-3-sulfolactate + phosphate  (intracellular)
   Genes: P9303_18911

12. L-Serine:glyoxylate aminotransferase, EC 2.6.1.45
   L-serine + glyoxylate <=> glycine + 3-hydroxypyruvate  (intracellular)
   Genes: P9303_16451 or P9303_24721

13. 5,10-Methylenetetrahydrofolate:glycine hydroxymethyltransferase, EC 2.1.2.1
   (6R)-5,10-methylenetetrahydrofolate + H2O + glycine <=> L-serine + (6S)-5,6,7,8-tetrahydrofolate  (intracellular)
   Genes: P9303_24721 or P9303_29531

14. 5,10-methylenetetrahydromethanopterin:glycine hydroxymethyltransferase, EC 2.1.2.-, 2.1.2.1
   H2O + glycine + 5,10-methylenetetrahydromethanopterin(3-) <=> L-serine + 5,6,7,8-tetrahydromethanopterin(3-)  (intracellular)
   Genes: P9303_24721

Subsystem: Methane metabolism